Quorum sensing - Cycloclasticus sp. PY97N
KEGG pathway cyy02024
Organism: Cycloclasticus sp. PY97N (Prokaryotes > Bacteria > other Gammaproteobacteria > Cycloclasticus)
The steps and any description are KEGG's general ones. This genome's genes are matched to them by orthology.
Only part of this genome's gene assignments is listed here.
Class: Cellular Processes > Cellular community - prokaryotes

## Genes
* CPC19_02820: anthranilate synthase component I [K01657; EC 4.1.3.27]
* CPC19_02825: type 1 glutamine amidotransferase [K01658; EC 4.1.3.27]
* CPC19_04720: long-chain fatty acid--CoA ligase [K01897; EC 6.2.1.3]
* CPC19_08545: Long-chain acyl-CoA synthetase [K01897; EC 6.2.1.3]
* CPC19_09205: long-chain-fatty-acid--CoA ligase [K01897; EC 6.2.1.3]
* CPC19_01360: protein-export chaperone SecB [K03071]
* secE (CPC19_04210): preprotein translocase subunit SecE [K03073]
* CPC19_03775: signal recognition particle-docking protein FtsY [K03110]
* yajC (CPC19_06265): preprotein translocase subunit YajC [K03210]
* ribD (CPC19_04905): diaminohydroxyphosphoribosylaminopyrimidine deaminase / 5-amino-6-(5-phosphoribosylamino)uracil reductase [K11752; EC 3.5.4.26, 1.1.1.193]
